. (ModelSEED/MicrobiomeNotebooks): Exchange and demand reactions
Organism: Blautia hansenii DSM 20583
85 reactions.

Boundary reactions, extracellular, both ways: D-Mannose; Phosphate; Formate; Gly-Cys; Fe-enterochlin; Riboflavin; Mg; D-Lactate; Calomide; XAN; Cu2+; Sulfate; Ethanol; BIOT; O2; Ala-Ala; L-Lysine; Uracil; K+; D-Glucose; Melibiose; Spermidine; GLUM; L-Alanine; BET; L-Arginine; Fe2+; fe3; Xylose; Maltose; Pyruvate; D-Alanine; Carnitine; Succinate; Pb; L-Fucose; Glycine; Cd2+; Glycerol-3-phosphate; Sucrose; Enterobactin; Salicin; L-Cysteine; N-Acetyl-D-glucosamine; Hg2+; Cl-; Acetate; Fumarate; CO2; H2S; Citrate; Ornithine; L-Glutamate; Choline; Ni2+; Ca2+; Galactose; Putrescine; Dulcose; H+; Cys-Gly; L-Aspartate; Ursin; Methanol; H2S2O3; D-Fructose; Na+; Acetaldehyde; TRHL; H2O; Sulfite; Nitrite; Cbl; Vitamin B12; NH3; D-Mannitol; chromate; ARSENOBETAINE; Vitamin B12r; Tetrathionate; Co2+.
Boundary reactions, cytosol, leaves the system: p-Cresol; 5'-Deoxyadenosine; Biomass; glycogen(n-1).